Lipopolysaccharide biosynthesis in Acinetobacter radioresistens NIPH 2130
Subsystem of AGORA2 Acinetobacter radioresistens NIPH 2130, a genome-scale metabolic model of Acinetobacter radioresistens NIPH 2130, version 2.01. It holds 30 reactions and 13 genes.

- D-Arabinose 5-phosphate + Water + Phosphoenolpyruvate <=> 3-Deoxy-D-manno-octulosonate 8-phosphate + hydrogenphosphate in the cytosol. 3-deoxy-D-manno-octulosonic-acid 8-phosphate synthease, reversible (EC 2.5.1.55), encoded by g.31202.CDS.2853. MetaNetX MNXR3176.
- Water + 3-Deoxy-D-manno-octulosonate 8-phosphate => 3-Deoxy-D-manno-2-octulosonate + hydrogenphosphate in the cytosol. 3-deoxy-manno-octulosonate-8-phosphatase (EC 3.1.3.45), encoded by g.31202.CDS.2384. MetaNetX MNXR3175.
- CTP + 3-Deoxy-D-manno-2-octulosonate => CMP-3-deoxy-D-manno-octulosonate + Diphosphate in the cytosol. 3-deoxy-manno-octulosonate cytidylyltransferase (EC 2.7.7.38), encoded by g.31202.CDS.754 or g.31202.CDS.20. MetaNetX MNXR69298.
- CMP-3-deoxy-D-manno-octulosonate + KDO-lipid IV(A) <=> CMP + proton + KDO(2)-lipid IV(A) in the cytosol. 3-deoxy-D-manno-octulosonic acid transferase (EC 2.4.99.13), encoded by g.31202.CDS.1363. MetaNetX MNXR3620.
- Dodecanoyl-ACP (n-C12:0ACP) + KDO(2)-lipid IV(A) => acyl carrier protein + KDO(2)-lipid IV(A) with laurate in the cytosol. Endotoxin Synthesis (lauroyl transferase) (EC 2.3.1.-), encoded by g.31202.CDS.2940 or g.31202.CDS.2503 or g.31202.CDS.1832. MetaNetX MNXR37169.
- KDO(2)-lipid IV(A) with laurate + Myristoyl-ACP (n-C14:0ACP) => acyl carrier protein + KDO(2)-lipid (A) in the cytosol. Endotoxin Synthesis (myristoyl transferase) (EC 2.3.1.-), no gene assigned. MetaNetX MNXR26675.
- ADP-L-glycero-D-manno-heptose + KDO(2)-lipid (A) => ADP + proton + heptosyl-kdo2-lipidA in the cytosol. heptosyltransferase I (LPS core synthesis) (EC 2.4.1.-), no gene assigned. MetaNetX MNXR2941.
- ADP-L-glycero-D-manno-heptose + heptosyl-kdo2-lipidA => ADP + proton + heptosyl-heptosyl-kdo2-lipidA in the cytosol. heptosyltransferase II (LPS core synthesis) (EC 2.4.1.-), no gene assigned. MetaNetX MNXR2942.
- ATP + heptosyl-heptosyl-kdo2-lipidA => ADP + proton + phospho-heptosyl-heptosyl-kdo2-lipidA in the cytosol. LPS heptose kinase I (LPS core synthesis) (EC 2.7.1.166), no gene assigned. MetaNetX MNXR69227.
- ADP-L-glycero-D-manno-heptose + phospho-heptosyl-heptosyl-kdo2-lipidA => ADP + proton + heptosyl-phospho-heptosyl-heptosyl-kdo2-lipidA in the cytosol. heptosyltransferase III (LPS core synthesis) (EC 2.4.1.-), no gene assigned. MetaNetX MNXR83108.
- ATP + heptosyl-phospho-heptosyl-heptosyl-kdo2-lipidA => ADP + proton + phospho-heptosyl-phospho-heptosyl-heptosyl-kdo2-lipidA in the cytosol. LPS heptose kinase II (LPS core synthesis) (EC 2.7.1.167), no gene assigned. MetaNetX MNXR69228.
- CMP-3-deoxy-D-manno-octulosonate + phospho-heptosyl-phospho-heptosyl-heptosyl-kdo2-lipidA => CMP + proton + kdo-phospho-heptosyl-phospho-heptosyl-heptosyl-kdo2-lipidA in the cytosol. 3-deoxy-D-manno-octulosonic acid transferase III (LPS core biosynthesis) (EC 2.4.99.12), no gene assigned. MetaNetX MNXR69478.
- dTDP-L-rhamnose + kdo-phospho-heptosyl-phospho-heptosyl-heptosyl-kdo2-lipidA => dTDP + proton + inner core oligosaccharide lipid A (E coli) in the cytosol. rhamnosyltransferase I (LPS core biosynthesis) (EC 2.4.1.-), no gene assigned. MetaNetX MNXR94267.
- inner core oligosaccharide lipid A (E coli) + UDPglucose => glucosyl-inner core oligosaccharide lipid A + proton + UDP in the cytosol. glucosyltransferase I (LPS core synthesis) (EC 2.4.1.-), no gene assigned. MetaNetX MNXR94192.
- glucosyl-inner core oligosaccharide lipid A + UDPglucose => galactosyl-glucosyl-inner core oligosaccharide lipid A + proton + UDP in the cytosol. galactosyltransferase I (LPS core synthesis) (EC 2.4.1.-), no gene assigned. MetaNetX MNXR69104.
- galactosyl-glucosyl-inner core oligosaccharide lipid A + UDPglucose => glucosyl-galactosyl-glucosyl-inner core oligosaccharide lipid A + proton + UDP in the cytosol. glucosyltransferase II (LPS core synthesis) (EC 2.4.1.-), no gene assigned. MetaNetX MNXR69158.
- glucosyl-galactosyl-glucosyl-inner core oligosaccharide lipid A + UDPglucose => glucosyl-glucosyl-galactosyl-glucosyl-inner core oligosaccharide lipid A + proton + UDP in the cytosol. glucosyltransferase III (LPS core synthesis) (EC 2.4.1.-), no gene assigned. MetaNetX MNXR69159.
- ADP-L-glycero-D-manno-heptose + glucosyl-glucosyl-galactosyl-glucosyl-inner core oligosaccharide lipid A => ADP + core oligosaccharide lipid A + proton in the cytosol. heptosyltransferase IV (LPS core synthesis) (EC 2.4.1.56), no gene assigned. MetaNetX MNXR83109.
- CMP-3-deoxy-D-manno-octulosonate + 2,3,23-Tetrakis(beta-hydroxymyristoyl)-D-glucosaminyl-1,6-beta-D-glucosamine 1,4-bisphosphate => CMP + proton + KDO-lipid IV(A) in the cytosol. 3-deoxy-D-manno-octulosonic acid transferase (EC 2.4.99.12), encoded by g.31202.CDS.1363. MetaNetX MNXR3619.
- Sedoheptulose 7-phosphate <=> D-Glycero-D-manno-heptose 7-phosphate in the cytosol. sedoheptulose 7-phosphate isomerase (reversible) (EC 5.3.1.-), no gene assigned. MetaNetX MNXR19002.
- ATP + D-Glycero-D-manno-heptose 7-phosphate => ADP + D-Glycero-D-manno-heptose 1,7-bisphosphate + proton in the cytosol. D-glycero-D-manno-heptose 7-phosphate kinase (EC 2.7.1.167, 2.7.7.70), no gene assigned. MetaNetX MNXR58824.
- D-Glycero-D-manno-heptose 1,7-bisphosphate + Water => D-Glycero-D-manno-heptose 1-phosphate + hydrogenphosphate in the cytosol. D-glycero-D-manno-heptose 1,7-bisphosphate phosphatase (EC 3.1.3.82, 3.1.3.83), no gene assigned. MetaNetX MNXR2786.
- ATP + D-Glycero-D-manno-heptose 1-phosphate + proton => ADP-D-glycero-D-manno-heptose + Diphosphate in the cytosol. D-glycero-D-manno-hepose 1-phosphate adenyltransferase (EC 2.7.1.167, 2.7.7.70), no gene assigned. MetaNetX MNXR74523.
- ADP-D-glycero-D-manno-heptose => ADP-L-glycero-D-manno-heptose in the cytosol. ADP-D-glycero-D-manno-heptose epimerase (EC 5.1.3.20), no gene assigned. MetaNetX MNXR74422.
- dTDP-4-dehydro-6-deoxy-L-mannose(2-) + proton + Nicotinamide adenine dinucleotide phosphate - reduced <=> dTDP-L-rhamnose + Nicotinamide adenine dinucleotide phosphate in the cytosol. dTDP-4-dehydrorhamnose reductase, reversible (EC 1.1.1.133), no gene assigned. MetaNetX MNXR69950.
- Water + UDP-3-O-(3-hydroxytetradecanoyl)-N-acetylglucosamine => Acetate + UDP-3-O-(3-hydroxytetradecanoyl)-D-glucosamine in the cytosol. UDP-3-O-acetylglucosamine deacetylase (EC 3.5.1.108), encoded by g.31202.CDS.1149. MetaNetX MNXR56025.
- (R)-3-Hydroxytetradecanoyl-[acyl-carrier protein] + UDP-3-O-(3-hydroxytetradecanoyl)-D-glucosamine => acyl carrier protein + proton + UDP-2,3-bis(3-hydroxytetradecanoyl)glucosamine in the cytosol. UDP-3-O-(3-hydroxymyristoyl)glucosamine acyltransferase (EC 2.3.1.191), encoded by g.31202.CDS.225. MetaNetX MNXR38093.
- 2,3-Bis(3-hydroxytetradecanoyl)-beta-D-glucosaminyl 1-phosphate + UDP-2,3-bis(3-hydroxytetradecanoyl)glucosamine => proton + Lipid A Disaccharide + UDP in the cytosol. Lipid A disaccaride synthase (EC 2.4.1.182), encoded by g.31202.CDS.2932. MetaNetX MNXR55674.
- ATP + Lipid A Disaccharide => ADP + proton + 2,3,23-Tetrakis(beta-hydroxymyristoyl)-D-glucosaminyl-1,6-beta-D-glucosamine 1,4-bisphosphate in the cytosol. Tetraacyldisaccharide 4kinase (EC 2.7.1.130), encoded by g.31202.CDS.264. MetaNetX MNXR5010.
- Water + UDP-2,3-bis(3-hydroxytetradecanoyl)glucosamine => 2 proton + 2,3-Bis(3-hydroxytetradecanoyl)-beta-D-glucosaminyl 1-phosphate + UMP in the cytosol. UDP-sugar hydrolase (EC 3.6.1.45), encoded by g.31202.CDS.2324. MetaNetX MNXR5314.

Genes: g.31202.CDS.1363, g.31202.CDS.2940, g.31202.CDS.2503, g.31202.CDS.1832, g.31202.CDS.754, g.31202.CDS.20, g.31202.CDS.2384, g.31202.CDS.2853, g.31202.CDS.2932, g.31202.CDS.264, g.31202.CDS.225, g.31202.CDS.1149, g.31202.CDS.2324